starch degradation II in an organism or community that the file does not name
Subsystem of output (mishakula-group/BioEMMA_article), a genome-scale metabolic model of an organism or community that the file does not name. It holds 9 reactions and 3 genes.

1. Amylomaltase (maltotriose) (rxn08126_c0), EC 2.4.1.25, 2.4.1.3
   Maltose + Amylotriose ⇌ D-Glucose + Maltotetraose  (cytosol)
   Genes: GJPNBCKF_02747

2. Amylomaltase (maltotetraose) (rxn08127_c0), EC 2.4.1.25, 2.4.1.3
   Maltose + Maltotetraose ⇌ D-Glucose + Maltopentaose  (cytosol)
   Genes: GJPNBCKF_02747

3. Amylomaltase (maltopentaose) (rxn08128_c0), EC 2.4.1.25, 2.4.1.3
   Maltose + Maltopentaose ⇌ D-Glucose + Maltohexaose  (cytosol)
   Genes: GJPNBCKF_02747

4. Amylomaltase (maltohexaose) (rxn08129_c0), EC 2.4.1.25, 2.4.1.3
   Maltose + Maltohexaose ⇌ D-Glucose + Maltoheptaose  (cytosol)
   Genes: GJPNBCKF_02747

5. alpha or beta glcosidase (acting on maltotridecaose) (rxn90034_c0), EC 3.2.1.1
   Maltotridecaose-e0 + 6 H2O → D-Glucose + 6 Maltose  (extracellular space)
   Genes: GJPNBCKF_02802

6. alpha or beta glcosidase (acting on maltooctaose) (rxn90035_c0), EC 3.2.1.1
   3 H2O + Maltooctaose-e0 → 4 Maltose  (extracellular space)
   Genes: GJPNBCKF_02802

7. alpha or beta glcosidase (acting on maltohexose) (rxn90036_c0), EC 3.2.1.1
   2 H2O + Maltohexaose-e0 → 3 Maltose  (extracellular space)
   Genes: GJPNBCKF_02802

8. alpha or beta glcosidase (acting on maltoundecaose) (rxn90037_c0), EC 3.2.1.1
   5 H2O + Maltoundecaose-e0 → D-Glucose + 5 Maltose  (extracellular space)
   Genes: GJPNBCKF_02802

9. debranching enzyme, glycogen α-1,6-glucanohydrolase (rxn90123_c0), EC 3.2.1.68
   H2O + Glycogen → Maltose + Amylotriose  (extracellular space)
   Genes: GJPNBCKF_02761